One subsystem of Path2Models BMID000000141377, a genome-scale metabolic model of Streptococcus suis (strain 98HAH33): 3 reactions and 2 genes.
The model assigns no subsystems; reactions are grouped by the KEGG pathway of their KEGG reaction, so a group may be only a fragment of its pathway. Arrows are two-way because the pipeline did not curate directions.

reaction | equation | compartment | EC | gene rule | PMID
Acetyl-CoA:acetyl-CoA C-acetyltransferase | CoA + acetoacetyl-CoA(4-) ⇌ 2 acetyl-CoA(4-) | intracellular | 2.3.1.16, 2.3.1.9 | SSU98_1651 | -
acetyl-CoA:acetoacetyl-CoA C-acetyltransferase (thioester-hydrolysing, carboxymethyl-forming) | H(+) + CoA + (3S)-3-hydroxy-3-methylglutaryl-CoA(5-) ⇌ acetoacetyl-CoA(4-) + H2O + acetyl-CoA(4-) | intracellular | 2.3.3.10, 4.1.3.5 | SSU98_1652 | -
(S)-3-hydroxy-3-methylglutaryl-CoA acetoacetate-lyase (acetyl-CoA-forming) | acetoacetate + acetyl-CoA(4-) ⇌ (3S)-3-hydroxy-3-methylglutaryl-CoA(5-) | intracellular | 4.1.3.4 | - | -

Genes: SSU98_1651, SSU98_1652

Subsystem: Synthesis and degradation of ketone bodies